Streptomycin biosynthesis in Piscibacillus halophilus
Subsystem of 571933.10 (emmamglass/ProbioticsAndWomensHealth), a genome-scale metabolic model of Piscibacillus halophilus. It holds 4 reactions and 9 genes.
The model file names no subsystems; reactions are grouped by the subsystem or pathway that their identifiers have in BiGG, VMH, KEGG or MetaCyc, so a group may be only a fragment of its pathway.
Identifiers like cbd:CBUD_1665 are KEGG genes, often of other species, which seem to stand in for this genome's matching genes.

reaction | equation | compartment | EC | gene rule | PMID
ATP:streptomycin 6-phosphotransferase | Streptomycin + ATP <-> Streptomycin 6-phosphate + ADP + H+ | cytosol | 2.7.1.72 | cbd:CBUD_1665 | -
Hexokinase | ATP + D-Glucose <-> ADP + H+ + D-glucose-6-phosphate | cytosol | 2.7.1.1, 2.7.1.2 | ntr:B0W44_08980 or brh:RBRH_01407 or vir:X953_16680 or upi:EJG51_007175 or pmar:B0X71_18065 | -
Myo-Inositol-1(Or 4)-Monophosphatase | Inositol 3-phosphate + H2O -> Phosphate + L-Inositol | cytosol | 3.1.3.25 | eat:EAT1b_2794 or vim:GWK91_03805 | -
myo-Inositol:NAD+ 2-oxidoreductase | L-Inositol + NAD <-> 2-Inosose + NADH + H+ | cytosol | 1.1.1.18 | psyh:D0S48_10475 | -